Cardiolipin Biosynthesis CL(12:0/18:1(9Z)/18:1(11Z)/24:1(9Z)) (SMP0007149, PW008007)

Organism: Saccharomyces cerevisiae
Category: Metabolite Pathway / Metabolic

Description
The biosynthesis of cardiolipin (CL) begins in the endoplasmic reticulum. Glycerone phosphate interacts with an NADPH resulting in the release of NADP and glycerol 3-phosphate. Glycerol 3-phosphate reacts with glycerol-3-phosphate O-acyltransferase resulting in the release of 1-acyl-sn-glycerol 3-phosphate (lysophosphatidic acid or LysoPA). The resulting compound reacts with an acyl-CoA via lysophosphatidate acyltransferase, resulting in the release of a phosphatidic acid (PA or 1,2-diacyl-sn-glycerol 3-phosphate). Phosphatidic acid is transported to the mitochondrial outer membrane. Once in, it gets transported into the mitochondrial inner membrane. The phosphatidic acid reacts with cytidine triphosphate through a phosphatidate cytidyltransferase resulting in the release of a CDP-diacylglycerol (CDP-DG). The resulting compound reacts with a glycerol 3-phosphate through a CDP-diacylglycerol-glycerol-3-phosphate 3-phosphatidyltransferase resulting in the release of cytidine monophosphate and phosphatidylglycerophosphate (PGP). PGP reacts with phosphatidylglycerophosphatase GEP4 resulting in the release of phosphatidylglycerol (PG). PG reacts with a CDP-DG through a cardiolipin synthase resulting in the release of CL and cytidine monophosphate. Cardiolipin remodelling begins with the removal of an acyl chain to form 1-monolysocardiolipin (1-MLCL) via the lipase Cld1p. This is followed by the enzyme Taz1p transferring an acyl chain from a phospholipid (e.g. phosphatidylcholine) to reform cardiolipin.

Proteins
Glycerol-3-phosphate O-acyltransferase 2 (GPT2, P36148); Glycerol-3-phosphate O-acyltransferase 1 (SCT1, P32784); acyl-CoA:lyso-phospholipid acyltransferase (ALE1, Q08548); Probable 1-acyl-sn-glycerol-3-phosphate acyltransferase (SLC1, P33333); Lipase 4 (TGL4, P36165); Lysophosphatidic acid:oleoyl-CoA acyltransferase 1 (LOA1, Q06508); Lipase 5 (TGL5, Q12043); CDP-diacylglycerol--glycerol-3-phosphate 3-phosphatidyltransferase (PGS1, P25578); Phosphatidate cytidylyltransferase, mitochondrial (TAM41, P53230); Phosphatidylglycerophosphatase GEP4, mitochondrial (GEP4, P38812); Protein UPS1, mitochondrial (UPS1, Q05776); Mitochondrial distribution and morphology protein 34 (MDM34, P53083); Phosphatidate cytidylyltransferase (CDS1, P38221); Mitochondrial distribution and morphology protein 35 (MDM35, O60200); Maintenance of mitochondrial morphology protein 1 (MMM1, P41800); Mitochondrial distribution and morphology protein 10 (MDM10, P18409); Mitochondrial distribution and morphology protein 12 (MDM12, Q92328); Cardiolipin synthase (CMP-forming) (CRD1, Q07560); lipase Cldp1 (CENPK1137D_3078, N1P9W4); transacylase Taz1p (CENPK1137D_1833, N1NWI7)

Metabolites
(2E)-Hexadecenoyl-CoA; 1-MLCL(0:0/16:0/16:0/16:0); 1-palmitoylglycerol 3-phosphate; 2-MLCL(16:0/16:0/16:0/0:0); CDP-DG(12:0/18:1(9Z)); CDP-DG(18:1(11Z)/24:1(9Z)); CL(12:0/18:1(9Z)/18:1(11Z)/24:1(9Z)); Coenzyme A; Cytidine monophosphate; Cytidine triphosphate; Glycerol 3-phosphate; Glycerone phosphate; Hydrogen Ion; NADP; NADPH; PA(12:0/18:1(9Z)); PG(12:0/18:1(9Z)); PGP(12:0/18:1(9Z)); Palmityl-CoA; Phosphate; Pyrophosphate; Water

Reactions
1. Hydrogen Ion + Glycerone phosphate + NADPH => NADP + Glycerol 3-phosphate
2. (2E)-Hexadecenoyl-CoA + Glycerol 3-phosphate => Coenzyme A + 1-palmitoylglycerol 3-phosphate; catalyst: Glycerol-3-phosphate O-acyltransferase (GPT2, SCT1)
3. Palmityl-CoA + 1-palmitoylglycerol 3-phosphate => Coenzyme A + PA(12:0/18:1(9Z)); catalyst: oleoyl-CoA: lysophosphatidate acyltransferase (LOA1, ALE1, TGL4, SLC1, TGL5)
4. Transport: PA(12:0/18:1(9Z)) [Endoplasmic Reticulum] => PA(12:0/18:1(9Z)) [Mitochondrial Outer Membrane]; transporter: ERMES COMPLEX (MMM1, MDM12, MDM10, MDM34)
5. Transport: PA(12:0/18:1(9Z)) [Mitochondrial Outer Membrane] => PA(12:0/18:1(9Z)) [Inner Membrane]; transporter: Ups1/Mdm35p heterodimer (UPS1, MDM35)
6. PA(12:0/18:1(9Z)) + Cytidine triphosphate + Hydrogen Ion => CDP-DG(12:0/18:1(9Z)) + Pyrophosphate; catalyst: Phosphatidate cytidylyltransferase (CDS1, TAM41); EC 2.7.7.41
7. CDP-DG(12:0/18:1(9Z)) + Glycerol 3-phosphate => Cytidine monophosphate + Hydrogen Ion + PGP(12:0/18:1(9Z)); catalyst: CDP-diacylglycerol--glycerol-3-phosphate 3-phosphatidyltransferase (PGS1); EC 2.7.8.5
8. Water + PGP(12:0/18:1(9Z)) => Phosphate + PG(12:0/18:1(9Z)); catalyst: Phosphatidylglycerophosphatase GEP4, mitochondrial (GEP4); EC 3.1.3.27
9. PG(12:0/18:1(9Z)) + CDP-DG(18:1(11Z)/24:1(9Z)) => Cytidine monophosphate + Hydrogen Ion + CL(12:0/18:1(9Z)/18:1(11Z)/24:1(9Z)); catalyst: Cardiolipin synthase (CMP-forming) (CRD1); EC 2.7.8.41
10. CL(12:0/18:1(9Z)/18:1(11Z)/24:1(9Z)) => CL(12:0/18:1(9Z)/18:1(11Z)/24:1(9Z)) (the change is not specified)
11. CL(12:0/18:1(9Z)/18:1(11Z)/24:1(9Z)) => 1-MLCL(0:0/16:0/16:0/16:0); catalyst: lipase Cldp1 (CENPK1137D_3078)
12. 1-MLCL(0:0/16:0/16:0/16:0) => 2-MLCL(16:0/16:0/16:0/0:0)
13. 2-MLCL(16:0/16:0/16:0/0:0) => 2-MLCL(16:0/16:0/16:0/0:0) (the change is not specified)
14. 2-MLCL(16:0/16:0/16:0/0:0) => CL(12:0/18:1(9Z)/18:1(11Z)/24:1(9Z)); catalyst: transacylase Taz1p (CENPK1137D_1833)

References
PMID 8196651, PMID 7961476, PMID 15210723, PMID 7476212, PMID 8789261, PMID 9169874, PMID 11544256, PMID 8196765, PMID 24374639, PMID 7608137, PMID 1332308, PMID 8972579, PMID 8203164